Phosphatidylethanolamine Biosynthesis PE(22:2(13Z,16Z)/18:3(9Z,12Z,15Z)) (SMP0131607, PW133275)

Organism: Mus musculus
Category: Metabolite Pathway / Metabolic
Propagated by homology from PW016575

Description
Phosphatidylethanolamines (PE) are a class of phospholipids that incorporate a phosphoric acid headgroup into a diacylglycerol backbone. They are the second most abundant phospholipid in eukaryotic cell membranes, and contrary to phosphatidylcholine, it is concentrated with phosphatidylserine in the cell membrane's inner leaflet. In Homo sapiens, there exist two phosphatidylethanolamine biosynthesis pathways. In the visualization, all enzymes that are dark green in colour are membrane-localized. The first pathway synthesizes phosphatidylethanolamine from ethanolamine via the Kennedy pathway. First, the cytosol-localized enzyme choline/ethanolamine kinase catalyzes the conversion of choline into phosphocholine. Second, choline-phosphate cytidylyltransferase, localized to the endoplasmic reticulum membrane, catalyzes the conversion of phosphocholine to CDP-choline. Last, choline/ethanolaminephosphotransferase catalyzes phosphatidylcholine biosynthesis from CDP-choline. It requires either magnesium or manganese ions as cofactors. Phosphatidylethanolamine is also synthesized from phosphatidylserine at the mitochondrial inner membrane by phosphatidylserine decarboxylase. Phosphatidylserine, itself, is synthesized using a base-exchange reaction with phosphatidylcholine. This reaction is catalyzed by phosphatidylserine synthase which is located in the endoplasmic reticulum membrane.

Proteins
Ethanolamine-phosphate cytidylyltransferase (Pcyt2, Q922E4)

Metabolites
Adenosine diphosphate; Adenosine triphosphate; Carbon dioxide; CDP-ethanolamine; Choline; Cytidine monophosphate; Cytidine triphosphate; DG(22:2(13Z,16Z)/18:3(9Z,12Z,15Z)/0:0); Ethanolamine; Hydrogen Ion; L-Serine; O-Phosphoethanolamine; PC(22:2(13Z,16Z)/18:3(9Z,12Z,15Z)); PE(22:2(13Z,16Z)/18:3(9Z,12Z,15Z)); Phosphatidylcholine; PS(22:2(13Z,16Z)/18:3(9Z,12Z,15Z)); Pyrophosphate

Reactions among these elements
1. Ethanolamine + Adenosine triphosphate => O-Phosphoethanolamine + Adenosine diphosphate + Hydrogen Ion; catalyst: Choline/ethanolamine kinase (Chka)
2. Cytidine triphosphate + O-Phosphoethanolamine => Pyrophosphate + CDP-ethanolamine; catalyst: Ethanolamine-phosphate cytidylyltransferase (Pcyt2)
3. CDP-ethanolamine + DG(22:2(13Z,16Z)/18:3(9Z,12Z,15Z)/0:0) => Cytidine monophosphate + PE(22:2(13Z,16Z)/18:3(9Z,12Z,15Z)); catalyst: Choline/ethanolaminephosphotransferase
4. PC(22:2(13Z,16Z)/18:3(9Z,12Z,15Z)) + L-Serine => Choline + PS(22:2(13Z,16Z)/18:3(9Z,12Z,15Z)); catalyst: Phosphatidylserine synthase
5. PS(22:2(13Z,16Z)/18:3(9Z,12Z,15Z)) => PE(22:2(13Z,16Z)/18:3(9Z,12Z,15Z)) + Carbon dioxide; catalyst: Phosphatidylserine decarboxylase

References
PMID 9714798, PMID 10706593, PMID 19468303, PMID 15489334, PMID 21183079, PMID 9516423